AGORA2 Yersinia enterocolitica IP 10393: Methionine and cysteine metabolism
Organism: Yersinia enterocolitica IP 10393
36 reactions and 43 genes.

1. 2-Hydroxy-3-keto-5-methylthiopentenyl-1-phosphate isomerase, EC 5.3.2.5
   2-Hydroxy-3-keto-5-methylthiopentenyl-1-phosphate → 2,3-diketo-5-methylthio-1-phosphopentane  (cytosol)
   Genes: D322_RS05910
   MetaNetX MNXR20759

2. Acireductone Synthase (Homo Sapiens)
   2,3-diketo-5-methylthio-1-phosphopentane + H2O → 1,2-Dihydroxy-5-(Methylthio)Pent-1-En-3-One + H+ + phosphate  (cytosol)
   Genes: D322_RS05910
   MetaNetX MNXR71471

3. Acireductone Dixoygenase 1 (Homo Sapiens)
   1,2-Dihydroxy-5-(Methylthio)Pent-1-En-3-One + O2 → 2-keto-4-methylthiobutyrate + Formate + H+  (cytosol)
   Genes: D322_RS05915
   MetaNetX MNXR81721

4. 2-keto-4-methylthiobutyrate transamination, EC 2.6.1.5, 2.6.1.57
   2-keto-4-methylthiobutyrate + L-glutamate → 2-Oxoglutarate + L-methionine  (cytosol)
   Genes: D322_RS05900
   KEGG R07396; MetaNetX MNXR95923

5. Cysteine Transaminase, EC 2.6.1.1, 2.6.1.3
   2-Oxoglutarate + L-cysteine ⇌ L-glutamate + 3-mercaptopyruvate  (cytosol)
   Genes: WP_005162583.1
   KEGG R00896; MetaNetX MNXR96990

6. 3-Mercaptopyruvate:Cyanide Sulfurtransferase, EC 2.8.1.2
   3-mercaptopyruvate + Sulfite → Pyruvate + thiosulfate(2-)  (cytosol)
   Genes: D322_RS07390 or WP_005158958.1
   Rhea 21743; KEGG R03105

7. 3-sulfolactate bisulfite-lyase
   3-Sulfolactate ⇌ H+ + Pyruvate + Sulfite  (cytosol)
   Genes: WP_005165939.1 or D322_RS10315

8. O-Acetyl-L-homoserine acetate-lyase, EC 2.5.1.49
   O-Acetyl-L-homoserine + Reduced thioredoxin + thiosulfate(2-) ⇌ Acetate + H+ + L-homocysteine + Sulfite + Oxidized thioredoxin  (cytosol)
   Genes: D322_RS09265
   MetaNetX MNXR93985

9. cysteine synthase (Thiosulfate), EC 2.5.1.47
   O-Acetyl-L-serine + Reduced thioredoxin + thiosulfate(2-) ⇌ Acetate + L-cysteine + H+ + Sulfite + Oxidized thioredoxin  (cytosol)
   Genes: WP_005163484.1 or D322_RS15455
   MetaNetX MNXR82091

10. Cysteine Desulfhydrase, EC 4.4.1.1
   L-cysteine + H2O → Hydrogen sulfide + Ammonium + Pyruvate  (cytosol)
   Genes: D322_RS16675 or (WP_005180341.1 or D322_RS04540 or WP_005161731.1)
   MetaNetX MNXR82085

11. O-acetylhomoserine (thiol)-lyase, EC 2.5.1.49
   O-Acetyl-L-homoserine + Hydrogen sulfide → Acetate + H+ + L-homocysteine  (cytosol)
   Genes: 1243181.3.2165.peg
   MetaNetX MNXR30666

12. Adenosylhomocysteinase, EC 3.3.1.1
   S-Adenosyl-L-homocysteine + H2O ⇌ Adenosine + L-homocysteine  (cytosol)
   Genes: WP_005161919.1 or WP_005157226.1 or D322_RS04175
   MetaNetX MNXR578

13. Cystathionine Beta-Synthase, EC 4.2.1.22
   L-homocysteine + L-serine → L-cystathionine + H2O  (cytosol)
   Genes: 1243181.3.2806_7.peg or 1243181.3.453_8.peg or 1243181.3.727_5.peg or 1243181.3.736_5.peg
   Rhea 10115; KEGG R01290; MetaNetX MNXR97019

14. Cystathionine G-Lyase, EC 4.4.1.1
   L-cystathionine + H2O → 2-Oxobutanoate + L-cysteine + Ammonium  (cytosol)
   Genes: D322_RS16675
   Rhea 14008; KEGG R01001; MetaNetX MNXR97012

15. O-Acetyl-L-homoserine succinate-lyase (adding cysteine), EC 2.5.1.48
   O-Acetyl-L-homoserine + L-cysteine → Acetate + L-cystathionine + H+  (cytosol)
   Genes: 1243181.3.3976.peg
   MetaNetX MNXR79604

16. cystathionine b-lyase, EC 4.4.1.8
   L-cystathionine + H2O → L-homocysteine + Ammonium + Pyruvate  (cytosol)
   Genes: 1243181.3.3249_18.peg
   MetaNetX MNXR93712

17. Methionine Synthase, EC 2.1.1.13
   5-Methyltetrahydrofolate + L-homocysteine → H+ + L-methionine + 5,6,7,8-Tetrahydrofolate  (cytosol)
   Genes: 1243181.3.1028.peg
   Rhea 11175; KEGG R00946; MetaNetX MNXR101481

18. Methionine Adenosyltransferase, EC 2.5.1.6
   ATP + H2O + L-methionine → S-Adenosyl-L-methionine + phosphate + Diphosphate  (cytosol)
   Genes: D322_RS03895
   Rhea 21083; KEGG R00177; MetaNetX MNXR101407

19. Methyltransferase, EC 2.1.1.-
   5 Methyltetrahydropteroyltri L glutamate + S-Adenosyl-L-homocysteine + H+ ⇌ S-Adenosyl-L-methionine + Tetrahydropteroyltri L glutamate  (cytosol)
   Genes: D322_RS14475
   MetaNetX MNXR29256

20. S-adenosyl-L-methionine:(S)-coclaurine-N-methyltransferase
   S-Adenosyl-L-methionine + (S)-Coclaurine ⇌ S-Adenosyl-L-homocysteine + H+ + (S)-N-Methylcoclaurine  (cytosol)
   Genes: WP_005179627.1 or D322_RS07700

21. S-adenosylhomocysteine nucleosidase reversible, EC 3.2.2.9
   S-Adenosyl-L-homocysteine + H2O ⇌ Adenine + S-Ribosyl-L-homocysteine  (cytosol)
   Genes: D322_RS02215 and D322_RS02215
   MetaNetX MNXR579

22. S-ribosylhomocysteine cleavage enzyme, EC 4.4.1.21
   S-Ribosyl-L-homocysteine → 4,5-dihydroxy-2,3-pentanedione + L-homocysteine  (cytosol)
   Genes: D322_RS03405 or WP_004877244.1
   MetaNetX MNXR4623

23. 5 methyltetrahydropteroyltriglutamate homocysteine S methyltransferase, EC 2.1.1.14
   5 Methyltetrahydropteroyltri L glutamate + L-homocysteine → L-methionine + Tetrahydropteroyltri L glutamate  (cytosol)
   Genes: 1243181.3.955_18.peg
   MetaNetX MNXR7613

24. methionine g lyase, EC 4.4.1.11
   H2O + L-methionine → 2-Oxobutanoate + Methanethiol + Ammonium  (cytosol)
   Genes: D322_RS14990
   MetaNetX MNXR83302

25. L-methionine methanethiol-lyase
   L-methionine ⇌ 2-Aminobut-2-enoate + Methanethiol  (cytosol)
   Genes: D322_RS14990

26. L-methionine-S-oxide reductase, reversible, EC 1.8.4.13, 1.8.4.14
   L-Methionine Sulfoxide + Reduced thioredoxin ⇌ H2O + L-methionine + Oxidized thioredoxin  (cytosol)
   Genes: D322_RS00405
   MetaNetX MNXR83306

27. S-adenosyl-L-methionine:S-adenosyl-L-methionine 3-amino-3-carboxypropyltransferase
   3 S-Adenosyl-L-methionine ⇌ 3 5-Methylthioadenosine + 4 H+ + Nicotianamine  (cytosol)
   Genes: WP_005163484.1 or D322_RS15455

28. O-succinylhomoserine lyase reversible, EC 4.2.99.9
   L-cysteine + O-Succinyl-L-homoserine ⇌ L-cystathionine + H+ + Succinate  (cytosol)
   Genes: WP_005181034.1 or D322_RS01370
   MetaNetX MNXR15065

29. cysteine synthase, EC 2.5.1.47
   O-Acetyl-L-serine + Hydrogen sulfide → Acetate + L-cysteine + H+  (cytosol)
   Genes: 1243181.3.2806_7.peg or 1243181.3.453_8.peg or 1243181.3.727_5.peg or 1243181.3.736_5.peg
   MetaNetX MNXR30965

30. O-succinylhomoserine lyase (H2S), irreversible, EC 4.2.99.9
   Hydrogen sulfide + O-Succinyl-L-homoserine → H+ + L-homocysteine + Succinate  (cytosol)
   Genes: D322_RS09265
   MetaNetX MNXR32404

31. 3-Mercaptopyruvate Sulfurtransferase, EC 2.8.1.2
   hydrogen cyanide + 3-mercaptopyruvate → H+ + Pyruvate + thiocyanate  (cytosol)
   Genes: D322_RS07390 or WP_005158958.1
   KEGG R03106; MetaNetX MNXR101422

32. homoserine O-succinyltransferase, EC 2.3.1.46
   L-homoserine + Succinyl-CoA → CoA + O-Succinyl-L-homoserine  (cytosol)
   Genes: 1243181.3.1023.peg
   MetaNetX MNXR3051

33. O-succinylhomoserine lyase (elimination)
   H2O + O-Succinyl-L-homoserine → 2-Oxobutanoate + H+ + Ammonium + Succinate  (cytosol)
   Genes: WP_005181034.1 or D322_RS01370

34. RE3009C
   Phosphoadenosine phosphosulfate + Reduced thioredoxin → 2 H+ + adenosine 3,5-bismonophosphate(4-) + Sulfite + Oxidized thioredoxin  (cytosol)
   Genes: D322_RS03765 and unknown gene
   MetaNetX MNXR83571

35. Serine acetyltransferase (EC 2.3.1.30)
   Acetyl-CoA + L-serine → O-Acetyl-L-serine + CoA  (cytosol)
   Genes: 1243181.3.3917_1.peg
   MetaNetX MNXR4808

36. L-Serine Ammonia-Lyase Ec:4.3.1.17
   L-serine → Ammonium + Pyruvate  (cytosol)
   Genes: (D322_RS16695 or D322_RS09460) and (D322_RS09460 or D322_RS16695)
   MetaNetX MNXR84190